allWorkspace (diCenzo-Lab/011_2023_Soybean_FBA): Exchange and demand reactions
Organism: an organism or community that the file does not name
13 reactions.

Boundary reactions, cytosol, both ways: Leave_CARBON-DIOXIDE; Leave_OXYGEN-MOLECULE; Root_CARBON-DIOXIDE; Root_WATER; Root_OXYGEN-MOLECULE; Nodule_MNXM13; Nodule_MNXM2; Nodule_MNXM4; Nodule_MNXM724.
Boundary reactions, compartment p, enters the system: Leave_Photon.
Boundary reactions, cytosol, leaves the system: Leave_BiomassShoot; BiomassTotal; Root_BiomassRoot.